# Efferocytosis - Serratia sp. NGAS9
KEGG pathway sern04148
Organism: Serratia sp. NGAS9 (Prokaryotes > Bacteria > Enterobacteria > Serratia)
The steps and any description are KEGG's general ones. This genome's genes are matched to them by orthology.
Only part of this genome's gene assignments is listed here.
Class: Cellular Processes > Transport and catabolism

Genes
- speF (GUC32_02185): ornithine decarboxylase [K01581; EC 4.1.1.17]
- speF (GUC32_20780): ornithine decarboxylase [K01581; EC 4.1.1.17]
